Pathway: Glyoxylate and dicarboxylate metabolism - Wolbachia endosymbiont of Drosophila yakuba
KEGG pathway wey00630
Organism: Wolbachia endosymbiont of Drosophila yakuba (Prokaryotes > Bacteria > Alphaproteobacteria > Wolbachia)
Genes are placed on KEGG's reference pathway by orthology. The organism may not use every step.
Class: Metabolism > Carbohydrate metabolism

Glyoxylate cycle (module M00012, partly present)
Step 1: Acetyl-CoA + Oxaloacetate <=> Citrate. Citrate + CoA <=> Acetyl-CoA + H2O + Oxaloacetate (R00351, EC 2.3.3.1). Catalysed by citrate synthase: gltA (wYak_08320).
Step 2: Citrate <=> cis-Aconitate. Citrate <=> cis-Aconitate + H2O (R01325, EC 4.2.1.3). Catalysed by aconitate hydratase A / 2-methylisocitrate dehydratase: acnA (wYak_03630).
Step 3: cis-Aconitate <=> Isocitrate. Isocitrate <=> cis-Aconitate + H2O (R01900, EC 4.2.1.3). Catalysed by aconitate hydratase A / 2-methylisocitrate dehydratase: acnA.
Step 4: Isocitrate => Glyoxylate. Reaction R00479. No gene is listed for this step.
Step 5: Acetyl-CoA + Glyoxylate => (S)-Malate. Reaction R00472 or R00473 then R10612. No gene is listed for this step.
Step 6: (S)-Malate <=> Oxaloacetate. (S)-Malate + NAD+ <=> Oxaloacetate + NADH + H+ (R00342, EC 1.1.1.37). Catalysed by malate dehydrogenase: mdh (wYak_08080).

Further reactions
  Propanoyl-CoA => (S)-Methylmalonyl-CoA. ATP + Propanoyl-CoA + HCO3- <=> ADP + Orthophosphate + (S)-Methylmalonyl-CoA (R01859, EC 6.4.1.3). Catalysed by propionyl-CoA carboxylase alpha subunit: pccA (wYak_01180); propionyl-CoA carboxylase beta subunit: pccB (wYak_08350).
  2-Phosphoglycolate => Glycolate. 2-Phosphoglycolate + H2O <=> Glycolate + Orthophosphate (R01334, EC 3.1.3.18). Catalysed by phosphoglycolate phosphatase: wYak_11530.
  Glycine => L-Serine. 5,10-Methylenetetrahydrofolate + Glycine + H2O <=> Tetrahydrofolate + L-Serine (R00945, EC 2.1.2.1). Catalysed by glycine hydroxymethyltransferase: glyA (wYak_07340).
  Glycine => Ammonia. Glycine + Tetrahydrofolate + NAD+ <=> 5,10-Methylenetetrahydrofolate + Ammonia + CO2 + NADH + H+ (R01221, EC 1.4.1.27). Catalysed by dihydrolipoyl dehydrogenase: lpdA1 (wYak_02080), lpdA2 (wYak_04920).
  L-Glutamate => L-Glutamine. ATP + L-Glutamate + Ammonia <=> ADP + Orthophosphate + L-Glutamine (R00253, EC 6.3.1.2). Catalysed by glutamine synthetase: glnA (wYak_12170).
